One subsystem of Lactobacillus casei strain W16 (Tjmoutinho/Lactobacillus), a genome-scale metabolic model of Lacticaseibacillus casei: 8 reactions and 11 genes.
The model file names no subsystems; reactions are grouped by the subsystem or pathway that their identifiers have in BiGG, VMH, KEGG or MetaCyc, so a group may be only a fragment of its pathway.

reaction | equation | compartment | EC | gene rule | PMID
(S)-2-Methyl-3-oxopropanoyl-CoA:pyruvate carboxyltransferase | Pyruvate + D-methylmalonyl-CoA <-> Oxaloacetate + Propionyl-CoA | cytosol | 2.1.3.1 | 1582__SBML_DOTUSBML_DOT__peg_._534 | -
Malonyl-CoA:pyruvate carboxytransferase | Pyruvate + Malonyl-CoA <-> Acetyl-CoA + Oxaloacetate | cytosol | 2.1.3.1 | 1582__SBML_DOTUSBML_DOT__peg_._534 | -
propanoyl-CoA:formate C-propanoyltransferase | CoA + 2-Oxobutyrate <-> Formate + Propionyl-CoA | cytosol | 2.3.1.-, 2.3.1.54 | 1582__SBML_DOTUSBML_DOT__peg_._437 | -
propanoyl-CoA:phosphate propanoyltransferase | Phosphate + Propionyl-CoA <-> CoA + Propionyl phosphate | cytosol | 2.3.1.-, 2.3.1.222, 2.3.1.8 | 1582__SBML_DOTUSBML_DOT__peg_._1696 | -
ATP:propanoate phosphotransferase | ATP + Propionate <-> ADP + Propionyl phosphate | cytosol | 2.7.2.1, 2.7.2.15 | 1582__SBML_DOTUSBML_DOT__peg_._2758 or 1582__SBML_DOTUSBML_DOT__peg_._287 | -
3-oxopropanoate:NADP+ oxidoreductase (CoA-malonylating) | NADP + CoA + 3-Oxopropanoate <-> NADPH + H+ + Malonyl-CoA | cytosol | 1.2.1.-, 1.2.1.18, 1.2.1.75 | 1582__SBML_DOTUSBML_DOT__peg_._2322 | -
(S)-Methylmalonyl-CoA hydrolase | H2O + D-methylmalonyl-CoA <-> CoA + H+ + Methylmalonate | cytosol | 3.1.2.17 | 1582__SBML_DOTUSBML_DOT__peg_._1758 | -
2-Hydroxybutyrate:NAD+ oxidoreductase | NAD + 2-Hydroxybutyrate <-> NADH + H+ + 2-Oxobutyrate | cytosol | 1.1.1.27 | 1582__SBML_DOTUSBML_DOT__peg_._1464 or 1582__SBML_DOTUSBML_DOT__peg_._1828 or 1582__SBML_DOTUSBML_DOT__peg_._722 or 1582__SBML_DOTUSBML_DOT__peg_._794 | -

Genes: 1582__SBML_DOTUSBML_DOT__peg_._534, 1582__SBML_DOTUSBML_DOT__peg_._437, 1582__SBML_DOTUSBML_DOT__peg_._2322, 1582__SBML_DOTUSBML_DOT__peg_._1696, 1582__SBML_DOTUSBML_DOT__peg_._2758, 1582__SBML_DOTUSBML_DOT__peg_._287, 1582__SBML_DOTUSBML_DOT__peg_._1758, 1582__SBML_DOTUSBML_DOT__peg_._1464, 1582__SBML_DOTUSBML_DOT__peg_._1828, 1582__SBML_DOTUSBML_DOT__peg_._722, 1582__SBML_DOTUSBML_DOT__peg_._794

Subsystem: Propanoate metabolism